Gut microbiome atlas model msp_1263c: Selenocompound metabolism
Organism: Prevotella sp. UBA641 (metagenomic species pangenome msp_1263c)
3 reactions.
The model file names no subsystems; reactions are grouped by the subsystem or pathway that their identifiers have in BiGG, VMH, KEGG or MetaCyc, so a group may be only a fragment of its pathway.

1. ATP:sulfate adenylyltransferase (rxn03373), EC 2.7.7.4
   ATP + Selenate <=> PPi + Adenylylselenate  (cytosol)

2. Selenocystathionine L-homocysteine-lyase (deaminating) (rxn03379), EC 4.4.1.8
   H2O + Selenocystathionine => NH3 + Pyruvate + Selenohomocysteine  (cytosol)

3. Hydrogen selenide:NADP+ oxidoreductase (rxn11571), EC 1.8.1.-
   3 NADPH + 3 H+ + Selenite => 3 H2O + 3 NADP + Selenide  (cytosol)